Streptomycin biosynthesis in Synechococcus sp. (strain JA-3-3Ab)
Subsystem of Path2Models BMID000000140796, a genome-scale metabolic model of Synechococcus sp. (strain JA-3-3Ab). It holds 5 reactions and 7 genes.
The model assigns no subsystems; reactions are grouped by the KEGG pathway of their KEGG reaction, so a group may be only a fragment of its pathway. Arrows are two-way because the pipeline did not curate directions.

- H(+) + beta-D-glucose 6-phosphate(2-) + ADP <-> ATP + D-glucopyranose in the intracellular. ATP:D-glucose 6-phosphotransferase (EC 2.7.1.1, 2.7.1.2), encoded by CYA_2134.
- H2O + dTDP-4-dehydro-6-deoxy-alpha-D-glucose <-> dTDP-alpha-D-glucose in the intracellular. dTDPglucose 4,6-hydro-lyase (EC 4.2.1.46), encoded by CYA_0484.
- beta-D-glucose 6-phosphate(2-) <-> alpha-D-glucose 1-phosphate(2-) in the intracellular. alpha-D-Glucose 1-phosphate 1,6-phosphomutase (EC 5.4.2.2, 5.4.2.5), encoded by CYA_1969.
- beta-D-glucose 6-phosphate(2-) <-> 1D-myo-inositol 3-phosphate(2-) in the intracellular. 1D-myo-inositol-3-phosphate lyase (isomerizing) (EC 5.5.1.4), no gene assigned.
- H2O + 1D-myo-inositol 3-phosphate(2-) <-> myo-inositol + phosphate in the intracellular. 1D-myo-Inositol 3-phosphate phosphohydrolase (EC 3.1.3.25), encoded by CYA_0375 or CYA_2675 or MetaCyc_GHFX_2667_MONOMER or MetaCyc_GHFX_2761_MONOMER.

Genes: CYA_2134, CYA_0375, CYA_2675, MetaCyc_GHFX_2667_MONOMER, MetaCyc_GHFX_2761_MONOMER, CYA_0484, CYA_1969